Roseibacterium-elongatum (paromita98/RECONSTRUCTION-OF-GENOME-SCALE-METABOLIC-MODEL): 8-amino-7-oxononanoate biosynthesis IV
Organism: Roseicyclus elongatus
40 reactions and 7 genes.

1. 6-Carboxyhexanoyl-CoA:L-alanine C-carboxyhexanoyltransferase (decarboxylating), EC 2.3.1.47
   H+ + L-Alanine + Pimeloyl-CoA -> CO2 + CoA + 8-Amino-7-oxononanoate  (cytosol)
   Genes: NZ_CP004372_1_1098697_1099908 or NZ_CP004372_1_2960900_2959692

2. Dodecanoyl-[acyl-carrier protein]:malonyl-CoA C-acyltransferase(decarboxylating, oxoacyl- and enoyl-reducing), EC 1.3.1.9
   H+ + NADH + (2E)-Dodecenoyl-[acp] -> NAD + Dodecanoyl-ACP  (cytosol)
   Genes: NZ_CP004372_1_2339154_2339912 or NZ_CP004372_1_2574531_2573767 or NZ_CP004372_1_564918_566282 or NZ_CP004372_1_686405_685023

3. (3R)-3-Hydroxybutanoyl-[acyl-carrier-protein] hydro-lyase, EC 4.2.1.59, 4.2.1.58, 4.2.1.60, 4.2.1.61
   (R)-3-Hydroxybutanoyl-[acyl-carrier protein] -> H2O + But-2-enoyl-[acyl-carrier protein]  (cytosol)

4. Butyryl-[acyl-carrier protein]:malonyl-CoA C-acyltransferase(decarboxylating, oxoacyl- and enoyl-reducing), EC 1.3.1.9
   H+ + NADH + But-2-enoyl-[acyl-carrier protein] -> NAD + Butyryl-ACP  (cytosol)
   Genes: NZ_CP004372_1_2339154_2339912 or NZ_CP004372_1_2574531_2573767 or NZ_CP004372_1_564918_566282 or NZ_CP004372_1_686405_685023

5. 3-hydroxyacyl-[acyl-carrier-protein] dehydratase (n-C4:0), EC 4.2.1.59, 4.2.1.58, 4.2.1.60, 4.2.1.61
   (R)-3-Hydroxyacyl-[acyl-carrier protein] <-> H2O + But-2-enoyl-[acyl-carrier protein]  (cytosol)

6. (3R)-3-Hydroxybutanoyl-[acyl-carrier-protein] hydro-lyase, EC 2.3.1.86
   D-3-Hydroxyhexanoyl-[acp] <-> H2O + (2E)-Hexenoyl-[acp]  (cytosol)
   Genes: NZ_CP004372_1_564918_566282 or NZ_CP004372_1_686405_685023

7. Hexanoyl-[acyl-carrier protein]:malonyl-CoA C-acyltransferase(decarboxylating, oxoacyl- and enoyl-reducing), EC 1.3.1.9
   H+ + NADH + (2E)-Hexenoyl-[acp] -> NAD + Hexanoyl-ACP  (cytosol)
   Genes: NZ_CP004372_1_2339154_2339912 or NZ_CP004372_1_2574531_2573767 or NZ_CP004372_1_564918_566282 or NZ_CP004372_1_686405_685023

8. (3R)-3-Hydroxypalmitoyl-[acyl-carrier-protein] hydro-lyase, EC 2.3.1.86
   R-3-hydroxypalmitoyl-acyl-carrierprotein- <-> H2O + (2E)-Hexadecenoyl-[acp]  (cytosol)
   Genes: NZ_CP004372_1_564918_566282 or NZ_CP004372_1_686405_685023

9. Hexadecanoyl-[acyl-carrier protein]:malonyl-CoA C-acyltransferase(decarboxylating, oxoacyl- and enoyl-reducing), EC 1.3.1.9
   H+ + NADH + (2E)-Hexadecenoyl-[acp] -> NAD + hexadecanoyl-acp  (cytosol)
   Genes: NZ_CP004372_1_2339154_2339912 or NZ_CP004372_1_2574531_2573767 or NZ_CP004372_1_564918_566282 or NZ_CP004372_1_686405_685023

10. trans hexadecenoyl-[acp] reductase, EC 1.3.1.9
   H+ + NADH + (2E)-Hexadecenoyl-[acp] -> NAD + Palmitoyl-ACP  (cytosol)
   Genes: NZ_CP004372_1_2339154_2339912 or NZ_CP004372_1_2574531_2573767

11. (3R)-3-Hydroxybutanoyl-[acyl-carrier-protein] hydro-lyase, EC 2.3.1.86
   (R)-3-Hydroxyoctanoyl-[acyl-carrier protein] -> H2O + (2E)-Octenoyl-[acp]  (cytosol)
   Genes: NZ_CP004372_1_564918_566282 or NZ_CP004372_1_686405_685023

12. Octanoyl-[acyl-carrier protein]:malonyl-CoA C-acyltransferase(decarboxylating, oxoacyl- and enoyl-reducing), EC 1.3.1.9
   H+ + NADH + (2E)-Octenoyl-[acp] -> NAD + Octanoyl-ACP  (cytosol)
   Genes: NZ_CP004372_1_2339154_2339912 or NZ_CP004372_1_2574531_2573767 or NZ_CP004372_1_564918_566282 or NZ_CP004372_1_686405_685023

13. (3R)-3-Hydroxypalmitoyl-[acyl-carrier-protein] hydro-lyase, EC 2.3.1.86
   HMA <-> H2O + (2E)-Tetradecenoyl-[acp]  (cytosol)
   Genes: NZ_CP004372_1_564918_566282 or NZ_CP004372_1_686405_685023

14. Tetradecanoyl-[acyl-carrier protein]:malonyl-CoA C-acyltransferase(decarboxylating, oxoacyl- and enoyl-reducing), EC 1.3.1.9
   H+ + NADH + (2E)-Tetradecenoyl-[acp] -> NAD + Myristoyl-ACP  (cytosol)
   Genes: NZ_CP004372_1_2339154_2339912 or NZ_CP004372_1_2574531_2573767 or NZ_CP004372_1_564918_566282 or NZ_CP004372_1_686405_685023

15. (3R)-3-Hydroxypalmitoyl-[acyl-carrier-protein]:NADP+ oxidoreductase, EC 1.1.1.100
   NADP + R-3-hydroxypalmitoyl-acyl-carrierprotein- <-> H+ + NADPH + 3-oxohexadecanoyl-acp  (cytosol)
   Genes: NZ_CP004372_1_2314027_2314761 or NZ_CP004372_1_564918_566282 or NZ_CP004372_1_686405_685023

16. (3R)-3-Hydroxyhexanoyl-[acyl-carrier-protein]:NADP+ oxidoreductase, EC 1.1.1.100
   NADP + D-3-Hydroxyhexanoyl-[acp] <-> H+ + NADPH + 3-Oxohexanoyl-[acp]  (cytosol)
   Genes: NZ_CP004372_1_2314027_2314761 or NZ_CP004372_1_564918_566282 or NZ_CP004372_1_686405_685023

17. (3R)-3-Hydroxydecanoyl-[acyl-carrier-protein]:NADP+ oxidoreductase, EC 1.1.1.100
   H+ + NADPH + 3-oxodecanoyl-acp -> NADP + (R)-3-Hydroxydecanoyl-[acyl-carrier protein]  (cytosol)
   Genes: NZ_CP004372_1_2314027_2314761 or NZ_CP004372_1_564918_566282 or NZ_CP004372_1_686405_685023

18. (3R)-3-Hydroxybutanoyl-[acyl-carrier-protein] hydro-lyase, EC 2.3.1.86
   (R)-3-Hydroxydecanoyl-[acyl-carrier protein] <-> H2O + (2E)-Decenoyl-[acp]  (cytosol)
   Genes: NZ_CP004372_1_564918_566282 or NZ_CP004372_1_686405_685023

19. Decanoyl-[acyl-carrier protein]:malonyl-CoA C-acyltransferase(decarboxylating, oxoacyl- and enoyl-reducing), EC 1.3.1.9
   H+ + NADH + (2E)-Decenoyl-[acp] -> NAD + Decanoyl-ACP  (cytosol)
   Genes: NZ_CP004372_1_2339154_2339912 or NZ_CP004372_1_2574531_2573767 or NZ_CP004372_1_564918_566282 or NZ_CP004372_1_686405_685023

20. (3R)-3-Hydroxybutanoyl-[acyl-carrier protein]:NADP+ oxidoreductase, EC 1.1.1.100
   NADP + (R)-3-Hydroxybutanoyl-[acyl-carrier protein] <-> H+ + NADPH + Acetoacetyl-ACP  (cytosol)
   Genes: NZ_CP004372_1_2314027_2314761 or NZ_CP004372_1_564918_566282 or NZ_CP004372_1_686405_685023

21. (3R)-3-Hydroxydodecanoyl-[acyl-carrier-protein]:NADP+ oxidoreductase, EC 1.1.1.100
   NADP + D-3-Hydroxydodecanoyl-[acp] <-> H+ + NADPH + 3-oxododecanoyl-acp  (cytosol)
   Genes: NZ_CP004372_1_2314027_2314761 or NZ_CP004372_1_564918_566282 or NZ_CP004372_1_686405_685023

22. (3R)-3-Hydroxyoctanoyl-[acyl-carrier-protein]:NADP+ oxidoreductase, EC 1.1.1.100
   NADP + (R)-3-Hydroxyoctanoyl-[acyl-carrier protein] <-> H+ + NADPH + 3-oxooctanoyl-acp  (cytosol)
   Genes: NZ_CP004372_1_2314027_2314761 or NZ_CP004372_1_564918_566282 or NZ_CP004372_1_686405_685023

23. (3R)-3-Hydroxytetradecanoyl-[acyl-carrier-protein]:NADP+ oxidoreductase, EC 1.1.1.100
   NADP + HMA <-> H+ + NADPH + 3-oxotetradecanoyl-acp  (cytosol)
   Genes: NZ_CP004372_1_2314027_2314761 or NZ_CP004372_1_564918_566282 or NZ_CP004372_1_686405_685023

24. acyl-[acyl-carrier-protein]:NAD+ oxidoreductase, EC 1.3.1.9
   H+ + NADH + trans-2,3-Dehydroacyl-[acyl-carrier protein] -> NAD + Acyl-[acyl-carrier protein]  (cytosol)
   Genes: NZ_CP004372_1_2339154_2339912 or NZ_CP004372_1_2574531_2573767

25. (3R)-3-Hydroxypalmitoyl-[acyl-carrier protein] hydro-lyase, EC 4.2.1.59, 4.2.1.58, 4.2.1.60, 4.2.1.61
   R-3-hydroxypalmitoyl-acyl-carrierprotein- <-> H2O + 2-Hexadecenoyl-[acyl-carrier protein]  (cytosol)

26. rxn07579, EC 1.3.1.9
   H+ + NADH + (2E)-Octadecenoyl-[acp] -> NAD + Stearoyl-[acyl-carrier protein]  (cytosol)
   Genes: NZ_CP004372_1_2339154_2339912 or NZ_CP004372_1_2574531_2573767

27. 3-oxoacyl-[acyl-carrier-protein] reductase (n-C12:1), EC 1.1.1.100
   H+ + NADPH + 3-oxo-cis-dodec-5-enoyl-[acyl-carrier protein] <-> NADP + (R)-3-hydroxy-cis-dodec-5-enoyl-[acyl-carrier protein]  (cytosol)
   Genes: NZ_CP004372_1_2314027_2314761

28. 3-hydroxyacyl-[acyl-carrier-protein] dehydratase (n-C12:1), EC 4.2.1.59, 4.2.1.58, 4.2.1.60, 4.2.1.61
   (R)-3-hydroxy-cis-dodec-5-enoyl-[acyl-carrier protein] -> H2O + trans-3-cis-5-dodecenoyl-[acyl-carrier protein]  (cytosol)

29. enoyl-[acyl-carrier-protein] reductase (NADH) (n-C12:1), EC 1.3.1.9
   H+ + NADH + trans-3-cis-5-dodecenoyl-[acyl-carrier protein] <-> NAD + cis-dodec-5-enoyl-[acyl-carrier protein]  (cytosol)
   Genes: NZ_CP004372_1_2339154_2339912 or NZ_CP004372_1_2574531_2573767

30. 3-oxoacyl-[acyl-carrier-protein] reductase (n-C14:1), EC 1.1.1.100
   H+ + NADPH + 3-oxo-cis-myristol-7-eoyl-[acyl-carrier protein] <-> NADP + (R)-3-hydroxy-cis-myristol-7-eoyl-[acyl-carrier protein]  (cytosol)
   Genes: NZ_CP004372_1_2314027_2314761

31. 3-hydroxyacyl-[acyl-carrier-protein] dehydratase (n-C14:1), EC 4.2.1.59, 4.2.1.58, 4.2.1.60, 4.2.1.61
   (R)-3-hydroxy-cis-myristol-7-eoyl-[acyl-carrier protein] -> H2O + trans-3-cis-7-myristoleoyl-[acyl-carrier protein]  (cytosol)

32. enoyl-[acyl-carrier-protein] reductase (NADH) (n-C14:1), EC 1.3.1.9
   H+ + NADH + trans-3-cis-7-myristoleoyl-[acyl-carrier protein] <-> NAD + Tetradecenoyl-ACP  (cytosol)
   Genes: NZ_CP004372_1_2339154_2339912 or NZ_CP004372_1_2574531_2573767

33. 3-oxoacyl-[acyl-carrier-protein] reductase (n-C16:1), EC 1.1.1.100
   H+ + NADPH + 3-oxo-cis-palm-9-eoyl-[acyl-carrier protein] <-> NADP + (R)-3-hydroxy-cis-palm-9-eoyl-[acyl-carrier protein]  (cytosol)
   Genes: NZ_CP004372_1_2314027_2314761

34. 3-hydroxyacyl-[acyl-carrier-protein] dehydratase (n-C16:1), EC 4.2.1.59, 4.2.1.58, 4.2.1.60, 4.2.1.61
   (R)-3-hydroxy-cis-palm-9-eoyl-[acyl-carrier protein] -> H2O + trans-3-cis-9-palmitoleoyl-[acyl-carrier protein]  (cytosol)

35. enoyl-[acyl-carrier-protein] reductase (NADH) (n-C16:1), EC 1.3.1.9
   H+ + NADH + trans-3-cis-9-palmitoleoyl-[acyl-carrier protein] <-> NAD + Hexadecenoyl-ACP  (cytosol)
   Genes: NZ_CP004372_1_2339154_2339912 or NZ_CP004372_1_2574531_2573767

36. 3-oxoacyl-[acyl-carrier-protein] reductase (n-C18:0), EC 1.1.1.100
   H+ + NADPH + 3-Oxooctadecanoyl-[acyl-carrier protein] <-> NADP + R-3-Hydroxyoctadecanoyl-acyl-carrierprotein-  (cytosol)
   Genes: NZ_CP004372_1_2314027_2314761

37. 3-hydroxyacyl-[acyl-carrier-protein] dehydratase (n-C18:0), EC 4.2.1.59, 4.2.1.58, 4.2.1.60, 4.2.1.61
   R-3-Hydroxyoctadecanoyl-acyl-carrierprotein- -> H2O + trans-octadec-2-enoyl-[acyl-carrier protein]  (cytosol)

38. 3-oxoacyl-[acyl-carrier-protein] reductase (n-C18:1), EC 1.1.1.100
   H+ + NADPH + 3-oxo-cis-vacc-11-enoyl-[acyl-carrier protein] <-> NADP + (R)-3-hydroxy-cis-vacc-11-enoyl-[acyl-carrier protein]  (cytosol)
   Genes: NZ_CP004372_1_2314027_2314761

39. 3-hydroxyacyl-[acyl-carrier-protein] dehydratase (n-C18:1), EC 4.2.1.59, 4.2.1.58, 4.2.1.60, 4.2.1.61
   (R)-3-hydroxy-cis-vacc-11-enoyl-[acyl-carrier protein] -> H2O + trans-3-cis-11-vacceoyl-[acyl-carrier protein]  (cytosol)

40. enoyl-[acyl-carrier-protein] reductase (NADH) (n-C18:1), EC 1.3.1.9
   H+ + NADH + trans-3-cis-11-vacceoyl-[acyl-carrier protein] <-> NAD + Octadecenoyl-ACP  (cytosol)
   Genes: NZ_CP004372_1_2339154_2339912 or NZ_CP004372_1_2574531_2573767